Fatty acid degradation in Streptococcus pyogenes serotype M49 (strain NZ131)
Subsystem of Path2Models BMID000000140874, a genome-scale metabolic model of Streptococcus pyogenes serotype M49 (strain NZ131). It holds 5 reactions and 11 genes.
The model assigns no subsystems; reactions are grouped by the KEGG pathway of their KEGG reaction, so a group may be only a fragment of its pathway. Arrows are two-way because the pipeline did not curate directions.

1. butanoyl-CoA:acetyl-CoA C-butanoyltransferase (MNXR343_i), EC 2.3.1.155, 2.3.1.16, 2.3.1.9
   CoA + 3-oxohexanoyl-CoA <-> acetyl-CoA(4-) + butanoyl-CoA  (intracellular)
   Genes: Spy49_0123 or Spy49_0440 or Spy49_1268

2. Acetyl-CoA:acetyl-CoA C-acetyltransferase (MNXR341_i), EC 2.3.1.16, 2.3.1.9
   CoA + acetoacetyl-CoA(4-) <-> 2 acetyl-CoA(4-)  (intracellular)
   Genes: Spy49_0123 or Spy49_0440 or Spy49_1268

3. primary_alcohol:NAD+ oxidoreductase (MNXR5765_i), EC 1.1.1.1, 1.1.1.71
   H(+) + NADH(2-) + aldehyde <-> NAD(+) + a primary alcohol  (intracellular)
   Genes: Spy49_0038 or Spy49_0039 or Spy49_0865c or MetaCyc_GC4Q_251_MONOMER or MetaCyc_GC4Q_252_MONOMER

4. Palmitate:CoA ligase (AMP-forming) (MNXR2003_i), EC 6.2.1.12, 6.2.1.3
   diphosphate(3-) + AMP + palmitoyl-CoA <-> palmitate + CoA + ATP  (intracellular)
   Genes: Spy49_0441 or MetaCyc_GC4Q_648_MONOMER

5. (S)-3-Hydroxybutanoyl-CoA hydro-lyase (MNXR1863_i), EC 4.2.1.-, 4.2.1.116, 4.2.1.17, 4.2.1.55
   H2O + crotonoyl-CoA(4-) <-> (S)-3-hydroxybutanoyl-CoA(4-)  (intracellular)
   Genes: MetaCyc_GC4Q_1544_MONOMER

Genes: Spy49_0123, Spy49_0440, Spy49_1268, Spy49_0038, Spy49_0039, Spy49_0865c, MetaCyc_GC4Q_251_MONOMER, MetaCyc_GC4Q_252_MONOMER, Spy49_0441, MetaCyc_GC4Q_648_MONOMER, MetaCyc_GC4Q_1544_MONOMER